pso_input (HerbertYao/algal-pcFBA): Reactions with no subsystem (part 4 of 32)
Organism: Chlamydomonas reinhardtii
10918 reactions and 379 genes.

reaction | equation | compartment | EC | gene rule | PMID
enzymeForm_ASPTAH_rev_cplx_x(11) | 2.54968 cplx_x(11) → enzyme_ASPTAH_rev | several | - | - | -
enzymeForm_ARGTAH_cplx_x(11) | 2.54968 cplx_x(11) → enzyme_ARGTAH | several | - | - | -
enzymeForm_ARGTAH_rev_cplx_x(11) | 2.54968 cplx_x(11) → enzyme_ARGTAH_rev | several | - | - | -
enzymeForm_PROTAH_cplx_x(11) | 2.54968 cplx_x(11) → enzyme_PROTAH | several | - | - | -
enzymeForm_PROTAH_rev_cplx_x(11) | 2.54968 cplx_x(11) → enzyme_PROTAH_rev | several | - | - | -
enzymeForm_CYSTAH_cplx_x(11) | 2.54968 cplx_x(11) → enzyme_CYSTAH | several | - | - | -
enzymeForm_CYSTAH_rev_cplx_x(11) | 2.54968 cplx_x(11) → enzyme_CYSTAH_rev | several | - | - | -
enzymeForm_GLNTAH_cplx_x(11) | 2.54968 cplx_x(11) → enzyme_GLNTAH | several | - | - | -
enzymeForm_GLNTAH_rev_cplx_x(11) | 2.54968 cplx_x(11) → enzyme_GLNTAH_rev | several | - | - | -
enzymeForm_GLUTAH_cplx_x(11) | 2.54968 cplx_x(11) → enzyme_GLUTAH | several | - | - | -
enzymeForm_GLUTAH_rev_cplx_x(11) | 2.54968 cplx_x(11) → enzyme_GLUTAH_rev | several | - | - | -
enzymeForm_GLYTAH_cplx_x(11) | 2.54968 cplx_x(11) → enzyme_GLYTAH | several | - | - | -
enzymeForm_GLYTAH_rev_cplx_x(11) | 2.54968 cplx_x(11) → enzyme_GLYTAH_rev | several | - | - | -
enzymeForm_SERTAH_cplx_x(11) | 2.54968 cplx_x(11) → enzyme_SERTAH | several | - | - | -
enzymeForm_SERTAH_rev_cplx_x(11) | 2.54968 cplx_x(11) → enzyme_SERTAH_rev | several | - | - | -
enzymeForm_THRTAH_cplx_x(11) | 2.54968 cplx_x(11) → enzyme_THRTAH | several | - | - | -
enzymeForm_THRTAH_rev_cplx_x(11) | 2.54968 cplx_x(11) → enzyme_THRTAH_rev | several | - | - | -
enzymeForm_HISTAH_cplx_x(11) | 2.54968 cplx_x(11) → enzyme_HISTAH | several | - | - | -
enzymeForm_HISTAH_rev_cplx_x(11) | 2.54968 cplx_x(11) → enzyme_HISTAH_rev | several | - | - | -
enzymeForm_LYSTAH_cplx_x(11) | 2.54968 cplx_x(11) → enzyme_LYSTAH | several | - | - | -
enzymeForm_LYSTAH_rev_cplx_x(11) | 2.54968 cplx_x(11) → enzyme_LYSTAH_rev | several | - | - | -
enzymeForm_METTAH_cplx_x(11) | 2.54968 cplx_x(11) → enzyme_METTAH | several | - | - | -
enzymeForm_METTAH_rev_cplx_x(11) | 2.54968 cplx_x(11) → enzyme_METTAH_rev | several | - | - | -
enzymeForm_PHETAH_cplx_x(11) | 2.54968 cplx_x(11) → enzyme_PHETAH | several | - | - | -
enzymeForm_PHETAH_rev_cplx_x(11) | 2.54968 cplx_x(11) → enzyme_PHETAH_rev | several | - | - | -
enzymeForm_TRPTAH_cplx_x(11) | 2.54968 cplx_x(11) → enzyme_TRPTAH | several | - | - | -
enzymeForm_TRPTAH_rev_cplx_x(11) | 2.54968 cplx_x(11) → enzyme_TRPTAH_rev | several | - | - | -
enzymeForm_TYRTAAH_cplx_x(11) | 2.54968 cplx_x(11) → enzyme_TYRTAAH | several | - | - | -
enzymeForm_TYRTAAH_rev_cplx_x(11) | 2.54968 cplx_x(11) → enzyme_TYRTAAH_rev | several | - | - | -
enzymeForm_ILETAH_cplx_x(11) | 2.54968 cplx_x(11) → enzyme_ILETAH | several | - | - | -
enzymeForm_ILETAH_rev_cplx_x(11) | 2.54968 cplx_x(11) → enzyme_ILETAH_rev | several | - | - | -
enzymeForm_LEUTAH_cplx_x(11) | 2.54968 cplx_x(11) → enzyme_LEUTAH | several | - | - | -
enzymeForm_LEUTAH_rev_cplx_x(11) | 2.54968 cplx_x(11) → enzyme_LEUTAH_rev | several | - | - | -
enzymeForm_VALTAH_cplx_x(11) | 2.54968 cplx_x(11) → enzyme_VALTAH | several | - | - | -
enzymeForm_VALTAH_rev_cplx_x(11) | 2.54968 cplx_x(11) → enzyme_VALTAH_rev | several | - | - | -
cplxForm_x(10) | protein_Cre02.g076600.t1.2 → cplx_x(10) | several | - | - | -
enzymeForm_ALATAH_cplx_x(10) | 1.89782 cplx_x(10) → enzyme_ALATAH | several | - | - | -
enzymeForm_ALATAH_rev_cplx_x(10) | 1.89782 cplx_x(10) → enzyme_ALATAH_rev | several | - | - | -
enzymeForm_ASNTAH_cplx_x(10) | 1.89782 cplx_x(10) → enzyme_ASNTAH | several | - | - | -
enzymeForm_ASNTAH_rev_cplx_x(10) | 1.89782 cplx_x(10) → enzyme_ASNTAH_rev | several | - | - | -
enzymeForm_ASPTAH_cplx_x(10) | 1.89782 cplx_x(10) → enzyme_ASPTAH | several | - | - | -
enzymeForm_ASPTAH_rev_cplx_x(10) | 1.89782 cplx_x(10) → enzyme_ASPTAH_rev | several | - | - | -
enzymeForm_ARGTAH_cplx_x(10) | 1.89782 cplx_x(10) → enzyme_ARGTAH | several | - | - | -
enzymeForm_ARGTAH_rev_cplx_x(10) | 1.89782 cplx_x(10) → enzyme_ARGTAH_rev | several | - | - | -
enzymeForm_PROTAH_cplx_x(10) | 1.89782 cplx_x(10) → enzyme_PROTAH | several | - | - | -
enzymeForm_PROTAH_rev_cplx_x(10) | 1.89782 cplx_x(10) → enzyme_PROTAH_rev | several | - | - | -
enzymeForm_CYSTAH_cplx_x(10) | 1.89782 cplx_x(10) → enzyme_CYSTAH | several | - | - | -
enzymeForm_CYSTAH_rev_cplx_x(10) | 1.89782 cplx_x(10) → enzyme_CYSTAH_rev | several | - | - | -
enzymeForm_GLNTAH_cplx_x(10) | 1.89782 cplx_x(10) → enzyme_GLNTAH | several | - | - | -
enzymeForm_GLNTAH_rev_cplx_x(10) | 1.89782 cplx_x(10) → enzyme_GLNTAH_rev | several | - | - | -
enzymeForm_GLUTAH_cplx_x(10) | 1.89782 cplx_x(10) → enzyme_GLUTAH | several | - | - | -
enzymeForm_GLUTAH_rev_cplx_x(10) | 1.89782 cplx_x(10) → enzyme_GLUTAH_rev | several | - | - | -
enzymeForm_GLYTAH_cplx_x(10) | 1.89782 cplx_x(10) → enzyme_GLYTAH | several | - | - | -
enzymeForm_GLYTAH_rev_cplx_x(10) | 1.89782 cplx_x(10) → enzyme_GLYTAH_rev | several | - | - | -
enzymeForm_SERTAH_cplx_x(10) | 1.89782 cplx_x(10) → enzyme_SERTAH | several | - | - | -
enzymeForm_SERTAH_rev_cplx_x(10) | 1.89782 cplx_x(10) → enzyme_SERTAH_rev | several | - | - | -
enzymeForm_THRTAH_cplx_x(10) | 1.89782 cplx_x(10) → enzyme_THRTAH | several | - | - | -
enzymeForm_THRTAH_rev_cplx_x(10) | 1.89782 cplx_x(10) → enzyme_THRTAH_rev | several | - | - | -
enzymeForm_HISTAH_cplx_x(10) | 1.89782 cplx_x(10) → enzyme_HISTAH | several | - | - | -
enzymeForm_HISTAH_rev_cplx_x(10) | 1.89782 cplx_x(10) → enzyme_HISTAH_rev | several | - | - | -
enzymeForm_LYSTAH_cplx_x(10) | 1.89782 cplx_x(10) → enzyme_LYSTAH | several | - | - | -
enzymeForm_LYSTAH_rev_cplx_x(10) | 1.89782 cplx_x(10) → enzyme_LYSTAH_rev | several | - | - | -
enzymeForm_METTAH_cplx_x(10) | 1.89782 cplx_x(10) → enzyme_METTAH | several | - | - | -
enzymeForm_METTAH_rev_cplx_x(10) | 1.89782 cplx_x(10) → enzyme_METTAH_rev | several | - | - | -
enzymeForm_PHETAH_cplx_x(10) | 1.89782 cplx_x(10) → enzyme_PHETAH | several | - | - | -
enzymeForm_PHETAH_rev_cplx_x(10) | 1.89782 cplx_x(10) → enzyme_PHETAH_rev | several | - | - | -
enzymeForm_TRPTAH_cplx_x(10) | 1.89782 cplx_x(10) → enzyme_TRPTAH | several | - | - | -
enzymeForm_TRPTAH_rev_cplx_x(10) | 1.89782 cplx_x(10) → enzyme_TRPTAH_rev | several | - | - | -
enzymeForm_TYRTAAH_cplx_x(10) | 1.89782 cplx_x(10) → enzyme_TYRTAAH | several | - | - | -
enzymeForm_TYRTAAH_rev_cplx_x(10) | 1.89782 cplx_x(10) → enzyme_TYRTAAH_rev | several | - | - | -
enzymeForm_ILETAH_cplx_x(10) | 1.89782 cplx_x(10) → enzyme_ILETAH | several | - | - | -
enzymeForm_ILETAH_rev_cplx_x(10) | 1.89782 cplx_x(10) → enzyme_ILETAH_rev | several | - | - | -
enzymeForm_LEUTAH_cplx_x(10) | 1.89782 cplx_x(10) → enzyme_LEUTAH | several | - | - | -
enzymeForm_LEUTAH_rev_cplx_x(10) | 1.89782 cplx_x(10) → enzyme_LEUTAH_rev | several | - | - | -
enzymeForm_VALTAH_cplx_x(10) | 1.89782 cplx_x(10) → enzyme_VALTAH | several | - | - | -
enzymeForm_VALTAH_rev_cplx_x(10) | 1.89782 cplx_x(10) → enzyme_VALTAH_rev | several | - | - | -
cplxForm_x(15) | protein_Cre03.g182800.t1.1 → cplx_x(15) | several | - | - | -
enzymeForm_AGAT_cplx_x(15) | 1.29072 cplx_x(15) → enzyme_AGAT | several | - | - | -
enzymeForm_AGAT_rev_cplx_x(15) | 1.29072 cplx_x(15) → enzyme_AGAT_rev | several | - | - | -
enzymeForm_AGATx_cplx_x(15) | 1.29072 cplx_x(15) → enzyme_AGATx | several | - | - | -
enzymeForm_AGATx_rev_cplx_x(15) | 1.29072 cplx_x(15) → enzyme_AGATx_rev | several | - | - | -
cplxForm_x(17) | protein_Cre16.g650650.t1.1 → cplx_x(17) | several | - | - | -
enzymeForm_AGAT_cplx_x(17) | 1.01451 cplx_x(17) → enzyme_AGAT | several | - | - | -
enzymeForm_AGAT_rev_cplx_x(17) | 1.01451 cplx_x(17) → enzyme_AGAT_rev | several | - | - | -
enzymeForm_AGATx_cplx_x(17) | 1.01451 cplx_x(17) → enzyme_AGATx | several | - | - | -
enzymeForm_AGATx_rev_cplx_x(17) | 1.01451 cplx_x(17) → enzyme_AGATx_rev | several | - | - | -
cplxForm_x(16) | protein_Cre06.g294650.t1.2 → cplx_x(16) | several | - | - | -
enzymeForm_AGAT_cplx_x(16) | 1.31836 cplx_x(16) → enzyme_AGAT | several | - | - | -
enzymeForm_AGAT_rev_cplx_x(16) | 1.31836 cplx_x(16) → enzyme_AGAT_rev | several | - | - | -
enzymeForm_AGATx_cplx_x(16) | 1.31836 cplx_x(16) → enzyme_AGATx | several | - | - | -
enzymeForm_AGATx_rev_cplx_x(16) | 1.31836 cplx_x(16) → enzyme_AGATx_rev | several | - | - | -
cplxForm_x(18) | protein_Cre01.g004300.t1.2 → cplx_x(18) | several | - | - | -
enzymeForm_ASPS_cplx_x(18) | 1.01942 cplx_x(18) → enzyme_ASPS | several | - | - | -
enzymeForm_ASPS_rev_cplx_x(18) | 1.01942 cplx_x(18) → enzyme_ASPS_rev | several | - | - | -
enzymeForm_NanoG0012_chl_cplx_x(18) | 1.01942 cplx_x(18) → enzyme_NanoG0012_chl | several | - | - | -
enzymeForm_NanoG0012_chl_rev_cplx_x(18) | 1.01942 cplx_x(18) → enzyme_NanoG0012_chl_rev | several | - | - | -
cplxForm_x(19) | protein_Cre07.g321050.t1.1 → cplx_x(19) | several | - | - | -
enzymeForm_ASPS_cplx_x(19) | 0.818677 cplx_x(19) → enzyme_ASPS | several | - | - | -
enzymeForm_ASPS_rev_cplx_x(19) | 0.818677 cplx_x(19) → enzyme_ASPS_rev | several | - | - | -
enzymeForm_NanoG0012_chl_cplx_x(19) | 0.818677 cplx_x(19) → enzyme_NanoG0012_chl | several | - | - | -
enzymeForm_NanoG0012_chl_rev_cplx_x(19) | 0.818677 cplx_x(19) → enzyme_NanoG0012_chl_rev | several | - | - | -
cplxForm_x(22) | protein_Cre13.g576150.t1.1 → cplx_x(22) | several | - | - | -
enzymeForm_ASPSE_cplx_x(22) | 0.863394 cplx_x(22) → enzyme_ASPSE | several | - | - | -
enzymeForm_ASPSE_rev_cplx_x(22) | 0.863394 cplx_x(22) → enzyme_ASPSE_rev | several | - | - | -
cplxForm_x(20) | protein_Cre08.g385400.t1.2 → cplx_x(20) | several | - | - | -
enzymeForm_ASPSE_cplx_x(20) | 1.02472 cplx_x(20) → enzyme_ASPSE | several | - | - | -
enzymeForm_ASPSE_rev_cplx_x(20) | 1.02472 cplx_x(20) → enzyme_ASPSE_rev | several | - | - | -
cplxForm_x(21) | protein_Cre08.g385400.t2.1 → cplx_x(21) | several | - | - | -
enzymeForm_ASPSE_cplx_x(21) | 1.2346 cplx_x(21) → enzyme_ASPSE | several | - | - | -
enzymeForm_ASPSE_rev_cplx_x(21) | 1.2346 cplx_x(21) → enzyme_ASPSE_rev | several | - | - | -
cplxForm_x(23) | protein_Cre08.g379700.t1.2 → cplx_x(23) | several | - | - | -
enzymeForm_ACGAMPM_cplx_x(23) | 1.15463 cplx_x(23) → enzyme_ACGAMPM | several | - | - | -
enzymeForm_ACGAMPM_rev_cplx_x(23) | 1.15463 cplx_x(23) → enzyme_ACGAMPM_rev | several | - | - | -
enzymeForm_NanoG0417_chl_cplx_x(23) | 1.15463 cplx_x(23) → enzyme_NanoG0417_chl | several | - | - | -
NanoG0417_chl | g6p [H] + 4.2735 enzyme_NanoG0417_chl ⇌ g1p [H] + 4.2735 enzyme_NanoG0417_chl_rev | several | - | Cre06.g278210.t1.1 or Cre08.g379700.t1.2 | -
enzymeForm_NanoG0417_chl_rev_cplx_x(23) | 1.15463 cplx_x(23) → enzyme_NanoG0417_chl_rev | several | - | - | -
cplxForm_x(24) | protein_Cre01.g034400.t1.1 → cplx_x(24) | several | - | - | -
enzymeForm_G6PDA_cplx_x(24) | 1.49536 cplx_x(24) → enzyme_G6PDA | several | - | - | -
enzymeForm_G6PDA_rev_cplx_x(24) | 1.49536 cplx_x(24) → enzyme_G6PDA_rev | several | - | - | -
enzymeForm_NanoG0523_chl_cplx_x(24) | 1.49536 cplx_x(24) → enzyme_NanoG0523_chl | several | - | - | -
NanoG0523_chl | H2O [H] + 6pgln [H] + 4.2735 enzyme_NanoG0523_chl → H+ [H] + 6pdgluc [H] + 4.2735 enzyme_NanoG0523_chl_rev | several | - | Cre01.g034400.t1.1 | -
NanoG0526_chl | NADP+ [H] + 6pdgluc [H] + 4.2735 enzyme_NanoG0526_chl → NADPH [H] + CO2 [H] + D-Ribulose 5-phosphate [H] + 4.2735 enzyme_NanoG0526_chl_rev | several | - | Cre06.g278148.t1.1 or Cre12.g534350.t1.2 or Cre12.g526800.t1.2 or Cre07.g337650.t1.2 | -
enzymeForm_NanoG0523_chl_rev_cplx_x(24) | 1.49536 cplx_x(24) → enzyme_NanoG0523_chl_rev | several | - | - | -
cplxForm_x(25) | protein_Cre08.g370650.t1.2 → cplx_x(25) | several | - | - | -
enzymeForm_G6PDA_cplx_x(25) | 1.59227 cplx_x(25) → enzyme_G6PDA | several | - | - | -
enzymeForm_G6PDA_rev_cplx_x(25) | 1.59227 cplx_x(25) → enzyme_G6PDA_rev | several | - | - | -
cplxForm_x(26) | protein_Cre09.g401022.t1.2 → cplx_x(26) | several | - | - | -
enzymeForm_UA4E_cplx_x(26) | 1.41654 cplx_x(26) → enzyme_UA4E | several | - | - | -
enzymeForm_UA4E_rev_cplx_x(26) | 1.41654 cplx_x(26) → enzyme_UA4E_rev | several | - | - | -
enzymeForm_UG4E_cplx_x(26) | 1.41654 cplx_x(26) → enzyme_UG4E | several | - | - | -
enzymeForm_UG4E_rev_cplx_x(26) | 1.41654 cplx_x(26) → enzyme_UG4E_rev | several | - | - | -
enzymeForm_NanoG1587_chl_cplx_x(26) | 1.41654 cplx_x(26) → enzyme_NanoG1587_chl | several | - | - | -
enzymeForm_NanoG1587_chl_rev_cplx_x(26) | 1.41654 cplx_x(26) → enzyme_NanoG1587_chl_rev | several | - | - | -
cplxForm_x(27) | protein_Cre07.g345300.t1.1 → cplx_x(27) | several | - | - | -
enzymeForm_UDPACGLP_cplx_x(27) | 1.19595 cplx_x(27) → enzyme_UDPACGLP | several | - | - | -
enzymeForm_UDPACGLP_rev_cplx_x(27) | 1.19595 cplx_x(27) → enzyme_UDPACGLP_rev | several | - | - | -
enzymeForm_UMPU_cplx_x(27) | 1.19595 cplx_x(27) → enzyme_UMPU | several | - | - | -
enzymeForm_UMPU_rev_cplx_x(27) | 1.19595 cplx_x(27) → enzyme_UMPU_rev | several | - | - | -
cplxForm_x(29) | protein_Cre16.g696000.t1.2 → cplx_x(29) | several | - | - | -
enzymeForm_UDPACGLP_cplx_x(29) | 0.527983 cplx_x(29) → enzyme_UDPACGLP | several | - | - | -
enzymeForm_UDPACGLP_rev_cplx_x(29) | 0.527983 cplx_x(29) → enzyme_UDPACGLP_rev | several | - | - | -
enzymeForm_UMPU_cplx_x(29) | 0.527983 cplx_x(29) → enzyme_UMPU | several | - | - | -
enzymeForm_UMPU_rev_cplx_x(29) | 0.527983 cplx_x(29) → enzyme_UMPU_rev | several | - | - | -
cplxForm_x(28) | protein_Cre14.g621751.t1.1 → cplx_x(28) | several | - | - | -
enzymeForm_UDPACGLP_cplx_x(28) | 0.803704 cplx_x(28) → enzyme_UDPACGLP | several | - | - | -
enzymeForm_UDPACGLP_rev_cplx_x(28) | 0.803704 cplx_x(28) → enzyme_UDPACGLP_rev | several | - | - | -
enzymeForm_UMPU_cplx_x(28) | 0.803704 cplx_x(28) → enzyme_UMPU | several | - | - | -
enzymeForm_UMPU_rev_cplx_x(28) | 0.803704 cplx_x(28) → enzyme_UMPU_rev | several | - | - | -
enzymeForm_GLCUR1PUT_cplx_x(28) | 0.803704 cplx_x(28) → enzyme_GLCUR1PUT | several | - | - | -
enzymeForm_GLCUR1PUT_rev_cplx_x(28) | 0.803704 cplx_x(28) → enzyme_GLCUR1PUT_rev | several | - | - | -
cplxForm_x(30) | protein_Cre03.g185300.t1.2 → cplx_x(30) | several | - | - | -
enzymeForm_AAPT_cplx_x(30) | 1.19102 cplx_x(30) → enzyme_AAPT | several | - | - | -
enzymeForm_AAPT_rev_cplx_x(30) | 1.19102 cplx_x(30) → enzyme_AAPT_rev | several | - | - | -
cplxForm_x(31) | protein_Cre12.g560200.t1.2 → cplx_x(31) | several | - | - | -
enzymeForm_ACGAM6PSi_cplx_x(31) | 2.8339 cplx_x(31) → enzyme_ACGAM6PSi | several | - | - | -
enzymeForm_ACGAM6PSi_rev_cplx_x(31) | 2.8339 cplx_x(31) → enzyme_ACGAM6PSi_rev | several | - | - | -
cplxForm_x(32) | protein_Cre08.g375500.t1.2 → cplx_x(32) | several | - | - | -
enzymeForm_GF6PTA_cplx_x(32) | 0.890441 cplx_x(32) → enzyme_GF6PTA | several | - | - | -
enzymeForm_GF6PTA_rev_cplx_x(32) | 0.890441 cplx_x(32) → enzyme_GF6PTA_rev | several | - | - | -
cplxForm_x(33) | protein_Cre14.g630400.t1.2 → cplx_x(33) | several | - | - | -
enzymeForm_UDPGALOR_cplx_x(33) | 1.57263 cplx_x(33) → enzyme_UDPGALOR | several | - | - | -
enzymeForm_UDPGALOR_rev_cplx_x(33) | 1.57263 cplx_x(33) → enzyme_UDPGALOR_rev | several | - | - | -
enzymeForm_GALOR_cplx_x(33) | 1.57263 cplx_x(33) → enzyme_GALOR | several | - | - | -
enzymeForm_GALOR_rev_cplx_x(33) | 1.57263 cplx_x(33) → enzyme_GALOR_rev | several | - | - | -
cplxForm_x(34) | protein_Cre06.g278163.t1.1 → cplx_x(34) | several | - | - | -
enzymeForm_AOTA_cplx_x(34) | 1.25824 cplx_x(34) → enzyme_AOTA | several | - | - | -
enzymeForm_AOTA_rev_cplx_x(34) | 1.25824 cplx_x(34) → enzyme_AOTA_rev | several | - | - | -
enzymeForm_AOTAm_cplx_x(34) | 1.25824 cplx_x(34) → enzyme_AOTAm | several | - | - | -
enzymeForm_AOTAm_rev_cplx_x(34) | 1.25824 cplx_x(34) → enzyme_AOTAm_rev | several | - | - | -
enzymeForm_NanoG0034_chl_cplx_x(34) | 1.25824 cplx_x(34) → enzyme_NanoG0034_chl | several | - | - | -
enzymeForm_NanoG0034_chl_rev_cplx_x(34) | 1.25824 cplx_x(34) → enzyme_NanoG0034_chl_rev | several | - | - | -
enzymeForm_NanoG1372_chl_cplx_x(34) | 1.25824 cplx_x(34) → enzyme_NanoG1372_chl | several | - | - | -
enzymeForm_NanoG1372_chl_rev_cplx_x(34) | 1.25824 cplx_x(34) → enzyme_NanoG1372_chl_rev | several | - | - | -
cplxForm_x(35) | protein_Cre16.g694850.t1.2 → cplx_x(35) | several | - | - | -
enzymeForm_GACT_cplx_x(35) | 1.29124 cplx_x(35) → enzyme_GACT | several | - | - | -
enzymeForm_GACT_rev_cplx_x(35) | 1.29124 cplx_x(35) → enzyme_GACT_rev | several | - | - | -
cplxForm_x(36) | protein_Cre12.g520350.t1.2 → cplx_x(36) | several | - | - | -
enzymeForm_LGGSOR_cplx_x(36) | 1.09143 cplx_x(36) → enzyme_LGGSOR | several | - | - | -
enzymeForm_LGGSOR_rev_cplx_x(36) | 1.09143 cplx_x(36) → enzyme_LGGSOR_rev | several | - | - | -
enzymeForm_PCOR_cplx_x(36) | 1.09143 cplx_x(36) → enzyme_PCOR | several | - | - | -
enzymeForm_PCOR_rev_cplx_x(36) | 1.09143 cplx_x(36) → enzyme_PCOR_rev | several | - | - | -
enzymeForm_P3H5COR_cplx_x(36) | 1.09143 cplx_x(36) → enzyme_P3H5COR | several | - | - | -
enzymeForm_P3H5COR_rev_cplx_x(36) | 1.09143 cplx_x(36) → enzyme_P3H5COR_rev | several | - | - | -
enzymeForm_NanoG0854_chl_cplx_x(36) | 1.09143 cplx_x(36) → enzyme_NanoG0854_chl | several | - | - | -
NanoG0854_chl | H2O [H] + NAD+ [H] + 1oal [H] + 4.2735 enzyme_NanoG0854_chl → 2 H+ [H] + NADH [H] + oa [H] + 4.2735 enzyme_NanoG0854_chl_rev | several | - | Cre12.g500150.t1.1 or Cre12.g520350.t1.2 | -
enzymeForm_NanoG0854_chl_rev_cplx_x(36) | 1.09143 cplx_x(36) → enzyme_NanoG0854_chl_rev | several | - | - | -
enzymeForm_NanoG0888_chl_cplx_x(36) | 1.09143 cplx_x(36) → enzyme_NanoG0888_chl | several | - | - | -
enzymeForm_NanoG0888_chl_rev_cplx_x(36) | 1.09143 cplx_x(36) → enzyme_NanoG0888_chl_rev | several | - | - | -
enzymeForm_NanoG1315_chl_cplx_x(36) | 1.09143 cplx_x(36) → enzyme_NanoG1315_chl | several | - | - | -
enzymeForm_NanoG1315_chl_rev_cplx_x(36) | 1.09143 cplx_x(36) → enzyme_NanoG1315_chl_rev | several | - | - | -
cplxForm_x(37) | protein_Cre01.g036850.t1.2 → cplx_x(37) | several | - | - | -
enzymeForm_PROOR_cplx_x(37) | 1.00758 cplx_x(37) → enzyme_PROOR | several | - | - | -
enzymeForm_PROOR_rev_cplx_x(37) | 1.00758 cplx_x(37) → enzyme_PROOR_rev | several | - | - | -
cplxForm_x(38) | protein_Cre16.g648350.t1.1 → cplx_x(38) | several | - | - | -
enzymeForm_PROOR_cplx_x(38) | 0.818902 cplx_x(38) → enzyme_PROOR | several | - | - | -
enzymeForm_PROOR_rev_cplx_x(38) | 0.818902 cplx_x(38) → enzyme_PROOR_rev | several | - | - | -
cplxForm_x(39) | protein_Cre02.g144800.t1.1 → cplx_x(39) | several | - | - | -
enzymeForm_AAAT_cplx_x(39) | 1.00239 cplx_x(39) → enzyme_AAAT | several | - | - | -
enzymeForm_AAAT_rev_cplx_x(39) | 1.00239 cplx_x(39) → enzyme_AAAT_rev | several | - | - | -
cplxForm_x(40) | protein_Cre13.g607000.t1.2 → cplx_x(40) | several | - | - | -
enzymeForm_AABHH_cplx_x(40) | 1.09715 cplx_x(40) → enzyme_AABHH | several | - | - | -
enzymeForm_AABHH_rev_cplx_x(40) | 1.09715 cplx_x(40) → enzyme_AABHH_rev | several | - | - | -
enzymeForm_HIDP_cplx_x(40) | 1.09715 cplx_x(40) → enzyme_HIDP | several | - | - | -
enzymeForm_HIDP_rev_cplx_x(40) | 1.09715 cplx_x(40) → enzyme_HIDP_rev | several | - | - | -
cplxForm_x(41) | protein_Cre03.g146187.t1.1 → cplx_x(41) | several | - | - | -
enzymeForm_AGGPR_cplx_x(41) | 1.43637 cplx_x(41) → enzyme_AGGPR | several | - | - | -
enzymeForm_AGGPR_rev_cplx_x(41) | 1.43637 cplx_x(41) → enzyme_AGGPR_rev | several | - | - | -
cplxForm_x(42) | protein_Cre01.g015000.t1.2 → cplx_x(42) | several | - | - | -
enzymeForm_AGK_cplx_x(42) | 1.58694 cplx_x(42) → enzyme_AGK | several | - | - | -
enzymeForm_AGK_rev_cplx_x(42) | 1.58694 cplx_x(42) → enzyme_AGK_rev | several | - | - | -
cplxForm_x(43) | protein_Cre17.g705700.t1.2 → cplx_x(43) | several | - | - | -
enzymeForm_AGK_cplx_x(43) | 0.901589 cplx_x(43) → enzyme_AGK | several | - | - | -
enzymeForm_AGK_rev_cplx_x(43) | 0.901589 cplx_x(43) → enzyme_AGK_rev | several | - | - | -
cplxForm_x(44) | protein_Cre02.g105500.t1.2 → cplx_x(44) | several | - | - | -
enzymeForm_AODAA_cplx_x(44) | 1.27042 cplx_x(44) → enzyme_AODAA | several | - | - | -
enzymeForm_AODAA_rev_cplx_x(44) | 1.27042 cplx_x(44) → enzyme_AODAA_rev | several | - | - | -
cplxForm_x(45) | protein_Cre08.g360350.t1.1 → cplx_x(45) | several | - | - | -
enzymeForm_ARGDI_cplx_x(45) | 1.32632 cplx_x(45) → enzyme_ARGDI | several | - | - | -
enzymeForm_ARGDI_rev_cplx_x(45) | 1.32632 cplx_x(45) → enzyme_ARGDI_rev | several | - | - | -
cplxForm_x(46) | protein_Cre08.g360350.t2.1 → cplx_x(46) | several | - | - | -
enzymeForm_ARGDI_cplx_x(46) | 1.02472 cplx_x(46) → enzyme_ARGDI | several | - | - | -
enzymeForm_ARGDI_rev_cplx_x(46) | 1.02472 cplx_x(46) → enzyme_ARGDI_rev | several | - | - | -
cplxForm_x(47) | protein_Cre03.g143887.t1.1 → cplx_x(47) | several | - | - | -
enzymeForm_ARGT_cplx_x(47) | 1.01574 cplx_x(47) → enzyme_ARGT | several | - | - | -
enzymeForm_ARGT_rev_cplx_x(47) | 1.01574 cplx_x(47) → enzyme_ARGT_rev | several | - | - | -
cplxForm_x(48) | protein_Cre03.g146527.t1.1 → cplx_x(48) | several | - | - | -
enzymeForm_G5DH_cplx_x(48) | 0.976399 cplx_x(48) → enzyme_G5DH | several | - | - | -
enzymeForm_G5DH_rev_cplx_x(48) | 0.976399 cplx_x(48) → enzyme_G5DH_rev | several | - | - | -
enzymeForm_G5DHm_cplx_x(48) | 0.976399 cplx_x(48) → enzyme_G5DHm | several | - | - | -
enzymeForm_G5DHm_rev_cplx_x(48) | 0.976399 cplx_x(48) → enzyme_G5DHm_rev | several | - | - | -
enzymeForm_G5DHx_cplx_x(48) | 0.976399 cplx_x(48) → enzyme_G5DHx | several | - | - | -
enzymeForm_G5DHx_rev_cplx_x(48) | 0.976399 cplx_x(48) → enzyme_G5DHx_rev | several | - | - | -
cplxForm_x(49) | protein_Cre09.g400550.t1.2 → cplx_x(49) | several | - | - | -
enzymeForm_NOS_cplx_x(49) | 0.670589 cplx_x(49) → enzyme_NOS | several | - | - | -
enzymeForm_NOS_rev_cplx_x(49) | 0.670589 cplx_x(49) → enzyme_NOS_rev | several | - | - | -
enzymeForm_NOS1_cplx_x(49) | 0.670589 cplx_x(49) → enzyme_NOS1 | several | - | - | -
enzymeForm_NOS1_rev_cplx_x(49) | 0.670589 cplx_x(49) → enzyme_NOS1_rev | several | - | - | -
enzymeForm_NOS2_cplx_x(49) | 0.670589 cplx_x(49) → enzyme_NOS2 | several | - | - | -
enzymeForm_NOS2_rev_cplx_x(49) | 0.670589 cplx_x(49) → enzyme_NOS2_rev | several | - | - | -
cplxForm_x(50) | protein_Cre11.g474800.t1.2 → cplx_x(50) | several | - | - | -
enzymeForm_ORNTArm_cplx_x(50) | 1.2725 cplx_x(50) → enzyme_ORNTArm | several | - | - | -
enzymeForm_ORNTArm_rev_cplx_x(50) | 1.2725 cplx_x(50) → enzyme_ORNTArm_rev | several | - | - | -
cplxForm_x(51) | protein_Cre03.g154550.t1.1 → cplx_x(51) | several | - | - | -
enzymeForm_P5CR_cplx_x(51) | 1.58767 cplx_x(51) → enzyme_P5CR | several | - | - | -
enzymeForm_P5CR_rev_cplx_x(51) | 1.58767 cplx_x(51) → enzyme_P5CR_rev | several | - | - | -
enzymeForm_P5CRm_cplx_x(51) | 1.58767 cplx_x(51) → enzyme_P5CRm | several | - | - | -
enzymeForm_P5CRm_rev_cplx_x(51) | 1.58767 cplx_x(51) → enzyme_P5CRm_rev | several | - | - | -
enzymeForm_THPOR_cplx_x(51) | 1.58767 cplx_x(51) → enzyme_THPOR | several | - | - | -
enzymeForm_THPOR_rev_cplx_x(51) | 1.58767 cplx_x(51) → enzyme_THPOR_rev | several | - | - | -
cplxForm_x(52) | protein_Cre09.g406200.t1.2 → cplx_x(52) | several | - | - | -
enzymeForm_PROTL_cplx_x(52) | 1.06367 cplx_x(52) → enzyme_PROTL | several | - | - | -
enzymeForm_PROTL_rev_cplx_x(52) | 1.06367 cplx_x(52) → enzyme_PROTL_rev | several | - | - | -
cplxForm_x(53) | protein_Cre10.g429100.t1.2 → cplx_x(53) | several | - | - | -
enzymeForm_PROTL_cplx_x(53) | 1.06278 cplx_x(53) → enzyme_PROTL | several | - | - | -
enzymeForm_PROTL_rev_cplx_x(53) | 1.06278 cplx_x(53) → enzyme_PROTL_rev | several | - | - | -
cplxForm_x(54) | protein_Cre01.g021251.t1.1 → cplx_x(54) | several | - | - | -
enzymeForm_ARGSL_cplx_x(54) | 1.14334 cplx_x(54) → enzyme_ARGSL | several | - | - | -
enzymeForm_ARGSL_rev_cplx_x(54) | 1.14334 cplx_x(54) → enzyme_ARGSL_rev | several | - | - | -
cplxForm_x(55) | protein_Cre12.g489700.t1.2 → cplx_x(55) | several | - | - | -
enzymeForm_OCT_cplx_x(55) | 1.45497 cplx_x(55) → enzyme_OCT | several | - | - | -
enzymeForm_OCT_rev_cplx_x(55) | 1.45497 cplx_x(55) → enzyme_OCT_rev | several | - | - | -
enzymeForm_OCTm_cplx_x(55) | 1.45497 cplx_x(55) → enzyme_OCTm | several | - | - | -
enzymeForm_OCTm_rev_cplx_x(55) | 1.45497 cplx_x(55) → enzyme_OCTm_rev | several | - | - | -
cplxForm_x(56) | protein_Cre09.g416050.t1.2 → cplx_x(56) | several | - | - | -
enzymeForm_ARGSS_cplx_x(56) | 1.25816 cplx_x(56) → enzyme_ARGSS | several | - | - | -
enzymeForm_ARGSS_rev_cplx_x(56) | 1.25816 cplx_x(56) → enzyme_ARGSS_rev | several | - | - | -
cplxForm_x(57) | protein_Cre17.g705850.t1.2 → cplx_x(57) | several | - | - | -
enzymeForm_GLU5K_cplx_x(57) | 1.25696 cplx_x(57) → enzyme_GLU5K | several | - | - | -
enzymeForm_GLU5K_rev_cplx_x(57) | 1.25696 cplx_x(57) → enzyme_GLU5K_rev | several | - | - | -
cplxForm_x(58) | protein_Cre01.g019250.t1.2 → cplx_x(58) | several | - | - | -
enzymeForm_GDPMANNE1_cplx_x(58) | 1.38383 cplx_x(58) → enzyme_GDPMANNE1 | several | - | - | -
enzymeForm_GDPMANNE1_rev_cplx_x(58) | 1.38383 cplx_x(58) → enzyme_GDPMANNE1_rev | several | - | - | -
enzymeForm_GDPMANNE2_cplx_x(58) | 1.38383 cplx_x(58) → enzyme_GDPMANNE2 | several | - | - | -
enzymeForm_GDPMANNE2_rev_cplx_x(58) | 1.38383 cplx_x(58) → enzyme_GDPMANNE2_rev | several | - | - | -
enzymeForm_GDPMANNE3_cplx_x(58) | 1.38383 cplx_x(58) → enzyme_GDPMANNE3 | several | - | - | -
enzymeForm_GDPMANNE3_rev_cplx_x(58) | 1.38383 cplx_x(58) → enzyme_GDPMANNE3_rev | several | - | - | -
cplxForm_x(59) | protein_Cre17.g712100.t1.2 → cplx_x(59) | several | - | - | -
enzymeForm_ASCBOR4_cplx_x(59) | 1.33068 cplx_x(59) → enzyme_ASCBOR4 | several | - | - | -
enzymeForm_ASCBOR4_rev_cplx_x(59) | 1.33068 cplx_x(59) → enzyme_ASCBOR4_rev | several | - | - | -
cplxForm_x(62) | protein_Cre07.g322884.t1.2 → cplx_x(62) | several | - | - | -
enzymeForm_UDPGLCURH_cplx_x(62) | 1.02472 cplx_x(62) → enzyme_UDPGLCURH | several | - | - | -
enzymeForm_UDPGLCURH_rev_cplx_x(62) | 1.02472 cplx_x(62) → enzyme_UDPGLCURH_rev | several | - | - | -
cplxForm_x(63) | protein_Cre07.g322884.t2.1 → cplx_x(63) | several | - | - | -
enzymeForm_UDPGLCURH_cplx_x(63) | 1.12644 cplx_x(63) → enzyme_UDPGLCURH | several | - | - | -
enzymeForm_UDPGLCURH_rev_cplx_x(63) | 1.12644 cplx_x(63) → enzyme_UDPGLCURH_rev | several | - | - | -
cplxForm_x(64) | protein_Cre13.g588150.t1.2 → cplx_x(64) | several | - | - | -
enzymeForm_GDPGALP_cplx_x(64) | 1.03575 cplx_x(64) → enzyme_GDPGALP | several | - | - | -
enzymeForm_GDPGALP_rev_cplx_x(64) | 1.03575 cplx_x(64) → enzyme_GDPGALP_rev | several | - | - | -
cplxForm_x(65) | protein_Cre06.g278202.t1.1 → cplx_x(65) | several | - | - | -
enzymeForm_GAL1PP_cplx_x(65) | 1.75715 cplx_x(65) → enzyme_GAL1PP | several | - | - | -
enzymeForm_GAL1PP_rev_cplx_x(65) | 1.75715 cplx_x(65) → enzyme_GAL1PP_rev | several | - | - | -
enzymeForm_MI1PP_cplx_x(65) | 1.75715 cplx_x(65) → enzyme_MI1PP | several | - | - | -
enzymeForm_MI1PP_rev_cplx_x(65) | 1.75715 cplx_x(65) → enzyme_MI1PP_rev | several | - | - | -
enzymeForm_MI3PP_cplx_x(65) | 1.75715 cplx_x(65) → enzyme_MI3PP | several | - | - | -
enzymeForm_MI3PP_rev_cplx_x(65) | 1.75715 cplx_x(65) → enzyme_MI3PP_rev | several | - | - | -
enzymeForm_MI4PP_cplx_x(65) | 1.75715 cplx_x(65) → enzyme_MI4PP | several | - | - | -
enzymeForm_MI4PP_rev_cplx_x(65) | 1.75715 cplx_x(65) → enzyme_MI4PP_rev | several | - | - | -
enzymeForm_NanoG0492_chl_cplx_x(65) | 1.75715 cplx_x(65) → enzyme_NanoG0492_chl | several | - | - | -
NanoG0492_chl | H2O [H] + i4p [H] + 4.2735 enzyme_NanoG0492_chl → Phosphate [H] + myoinost [H] + 4.2735 enzyme_NanoG0492_chl_rev | several | - | Cre08.g376100.t1.2 or Cre06.g278202.t1.1 | -
NanoG0296_chl | NAD+ [H] + myoinost [H] + 4.2735 enzyme_NanoG0296_chl ⇌ H+ [H] + NADH [H] + sind [H] + 4.2735 enzyme_NanoG0296_chl_rev | several | - | Cre01.g003200.t1.2 | -
enzymeForm_NanoG0492_chl_rev_cplx_x(65) | 1.75715 cplx_x(65) → enzyme_NanoG0492_chl_rev | several | - | - | -
enzymeForm_NanoG0495_chl_cplx_x(65) | 1.75715 cplx_x(65) → enzyme_NanoG0495_chl | several | - | - | -
NanoG0495_chl | H2O [H] + ins3mp [H] + 4.2735 enzyme_NanoG0495_chl → Phosphate [H] + myoinost [H] + 4.2735 enzyme_NanoG0495_chl_rev | several | - | Cre08.g376100.t1.2 or Cre06.g278202.t1.1 | -
enzymeForm_NanoG0495_chl_rev_cplx_x(65) | 1.75715 cplx_x(65) → enzyme_NanoG0495_chl_rev | several | - | - | -
cplxForm_x(66) | protein_Cre13.g567100.t1.1 → cplx_x(66) | several | - | - | -
enzymeForm_GALTLOR_cplx_x(66) | 0.982245 cplx_x(66) → enzyme_GALTLOR | several | - | - | -
enzymeForm_GALTLOR_rev_cplx_x(66) | 0.982245 cplx_x(66) → enzyme_GALTLOR_rev | several | - | - | -
enzymeForm_ASCBOR2_cplx_x(66) | 0.982245 cplx_x(66) → enzyme_ASCBOR2 | several | - | - | -
enzymeForm_ASCBOR2_rev_cplx_x(66) | 0.982245 cplx_x(66) → enzyme_ASCBOR2_rev | several | - | - | -
enzymeForm_NanoG0335_chl_cplx_x(66) | 0.982245 cplx_x(66) → enzyme_NanoG0335_chl | several | - | - | -
NanoG0335_chl | H+ [H] + NADPH [H] + udpnacgsa [H] + 4.2735 enzyme_NanoG0335_chl → NADP+ [H] + udpnacm [H] + 4.2735 enzyme_NanoG0335_chl_rev | several | - | Cre14.g611650.t1.1 or Cre12.g545101.t1.1 or Cre10.g434900.t1.1 or Cre08.g370550.t1.1 or Cre13.g567100.t1.1 | -
enzymeForm_NanoG0335_chl_rev_cplx_x(66) | 0.982245 cplx_x(66) → enzyme_NanoG0335_chl_rev | several | - | - | -
enzymeForm_NanoG0341_chl_cplx_x(66) | 0.982245 cplx_x(66) → enzyme_NanoG0341_chl | several | - | - | -
enzymeForm_NanoG0341_chl_rev_cplx_x(66) | 0.982245 cplx_x(66) → enzyme_NanoG0341_chl_rev | several | - | - | -
cplxForm_x(67) | protein_Cre02.g087700.t1.2 → cplx_x(67) | several | - | - | -
enzymeForm_ASCBOR3_cplx_x(67) | 1.59721 cplx_x(67) → enzyme_ASCBOR3 | several | - | - | -
enzymeForm_ASCBOR3_rev_cplx_x(67) | 1.59721 cplx_x(67) → enzyme_ASCBOR3_rev | several | - | - | -
cplxForm_x(68) | protein_Cre06.g285150.t1.2 → cplx_x(68) | several | - | - | -
enzymeForm_ASCBOR3_cplx_x(68) | 1.61602 cplx_x(68) → enzyme_ASCBOR3 | several | - | - | -
enzymeForm_ASCBOR3_rev_cplx_x(68) | 1.61602 cplx_x(68) → enzyme_ASCBOR3_rev | several | - | - | -
cplxForm_x(70) | protein_Cre11.g467350.t1.2 → cplx_x(70) | several | - | - | -
enzymeForm_PPCOAOm_cplx_x(70) | 0.931252 cplx_x(70) → enzyme_PPCOAOm | several | - | - | -
enzymeForm_PPCOAOm_rev_cplx_x(70) | 0.931252 cplx_x(70) → enzyme_PPCOAOm_rev | several | - | - | -
enzymeForm_ACOA100OR_cplx_x(70) | 0.931252 cplx_x(70) → enzyme_ACOA100OR | several | - | - | -
enzymeForm_ACOA100OR_rev_cplx_x(70) | 0.931252 cplx_x(70) → enzyme_ACOA100OR_rev | several | - | - | -
enzymeForm_ACOA120OR_cplx_x(70) | 0.931252 cplx_x(70) → enzyme_ACOA120OR | several | - | - | -
enzymeForm_ACOA120OR_rev_cplx_x(70) | 0.931252 cplx_x(70) → enzyme_ACOA120OR_rev | several | - | - | -
enzymeForm_ACOA140OR_cplx_x(70) | 0.931252 cplx_x(70) → enzyme_ACOA140OR | several | - | - | -
enzymeForm_ACOA140OR_rev_cplx_x(70) | 0.931252 cplx_x(70) → enzyme_ACOA140OR_rev | several | - | - | -
enzymeForm_ACOA160OR_cplx_x(70) | 0.931252 cplx_x(70) → enzyme_ACOA160OR | several | - | - | -
enzymeForm_ACOA160OR_rev_cplx_x(70) | 0.931252 cplx_x(70) → enzyme_ACOA160OR_rev | several | - | - | -
enzymeForm_ACOA40OR_cplx_x(70) | 0.931252 cplx_x(70) → enzyme_ACOA40OR | several | - | - | -
enzymeForm_ACOA40OR_rev_cplx_x(70) | 0.931252 cplx_x(70) → enzyme_ACOA40OR_rev | several | - | - | -
enzymeForm_ACOA60OR_cplx_x(70) | 0.931252 cplx_x(70) → enzyme_ACOA60OR | several | - | - | -
enzymeForm_ACOA60OR_rev_cplx_x(70) | 0.931252 cplx_x(70) → enzyme_ACOA60OR_rev | several | - | - | -
enzymeForm_ACOA80OR_cplx_x(70) | 0.931252 cplx_x(70) → enzyme_ACOA80OR | several | - | - | -
enzymeForm_ACOA80OR_rev_cplx_x(70) | 0.931252 cplx_x(70) → enzyme_ACOA80OR_rev | several | - | - | -
cplxForm_x(71) | protein_Cre16.g675850.t1.2 → cplx_x(71) | several | - | - | -
enzymeForm_PPCOAOm_cplx_x(71) | 0.73138 cplx_x(71) → enzyme_PPCOAOm | several | - | - | -
enzymeForm_PPCOAOm_rev_cplx_x(71) | 0.73138 cplx_x(71) → enzyme_PPCOAOm_rev | several | - | - | -
enzymeForm_ACOA100OR_cplx_x(71) | 0.73138 cplx_x(71) → enzyme_ACOA100OR | several | - | - | -
enzymeForm_ACOA100OR_rev_cplx_x(71) | 0.73138 cplx_x(71) → enzyme_ACOA100OR_rev | several | - | - | -
enzymeForm_ACOA120OR_cplx_x(71) | 0.73138 cplx_x(71) → enzyme_ACOA120OR | several | - | - | -
enzymeForm_ACOA120OR_rev_cplx_x(71) | 0.73138 cplx_x(71) → enzyme_ACOA120OR_rev | several | - | - | -
enzymeForm_ACOA140OR_cplx_x(71) | 0.73138 cplx_x(71) → enzyme_ACOA140OR | several | - | - | -
enzymeForm_ACOA140OR_rev_cplx_x(71) | 0.73138 cplx_x(71) → enzyme_ACOA140OR_rev | several | - | - | -
enzymeForm_ACOA160OR_cplx_x(71) | 0.73138 cplx_x(71) → enzyme_ACOA160OR | several | - | - | -
enzymeForm_ACOA160OR_rev_cplx_x(71) | 0.73138 cplx_x(71) → enzyme_ACOA160OR_rev | several | - | - | -
enzymeForm_ACOA40OR_cplx_x(71) | 0.73138 cplx_x(71) → enzyme_ACOA40OR | several | - | - | -
enzymeForm_ACOA40OR_rev_cplx_x(71) | 0.73138 cplx_x(71) → enzyme_ACOA40OR_rev | several | - | - | -
enzymeForm_ACOA60OR_cplx_x(71) | 0.73138 cplx_x(71) → enzyme_ACOA60OR | several | - | - | -
enzymeForm_ACOA60OR_rev_cplx_x(71) | 0.73138 cplx_x(71) → enzyme_ACOA60OR_rev | several | - | - | -
enzymeForm_ACOA80OR_cplx_x(71) | 0.73138 cplx_x(71) → enzyme_ACOA80OR | several | - | - | -
enzymeForm_ACOA80OR_rev_cplx_x(71) | 0.73138 cplx_x(71) → enzyme_ACOA80OR_rev | several | - | - | -
enzymeForm_NanoG1326_chl_cplx_x(71) | 0.73138 cplx_x(71) → enzyme_NanoG1326_chl | several | - | - | -
enzymeForm_NanoG1326_chl_rev_cplx_x(71) | 0.73138 cplx_x(71) → enzyme_NanoG1326_chl_rev | several | - | - | -
cplxForm_x(72) | protein_Cre09.g413750.t1.1 → cplx_x(72) | several | - | - | -
enzymeForm_BAOAT_cplx_x(72) | 1.23404 cplx_x(72) → enzyme_BAOAT | several | - | - | -
enzymeForm_BAOAT_rev_cplx_x(72) | 1.23404 cplx_x(72) → enzyme_BAOAT_rev | several | - | - | -
enzymeForm_ABAT_cplx_x(72) | 1.23404 cplx_x(72) → enzyme_ABAT | several | - | - | -
enzymeForm_ABAT_rev_cplx_x(72) | 1.23404 cplx_x(72) → enzyme_ABAT_rev | several | - | - | -
cplxForm_x(74) | protein_Cre12.g496950.t1.1 → cplx_x(74) | several | - | - | -
enzymeForm_BADP_cplx_x(74) | 0.407279 cplx_x(74) → enzyme_BADP | several | - | - | -
enzymeForm_BADP_rev_cplx_x(74) | 0.407279 cplx_x(74) → enzyme_BADP_rev | several | - | - | -
cplxForm_x(77) | protein_Cre02.g090150.t1.2 → cplx_x(77) | several | - | - | -
enzymeForm_PBAL_cplx_x(77) | 2.17677 cplx_x(77) → enzyme_PBAL | several | - | - | -
enzymeForm_PBAL_rev_cplx_x(77) | 2.17677 cplx_x(77) → enzyme_PBAL_rev | several | - | - | -
enzymeForm_PBALm_cplx_x(77) | 2.17677 cplx_x(77) → enzyme_PBALm | several | - | - | -
enzymeForm_PBALm_rev_cplx_x(77) | 2.17677 cplx_x(77) → enzyme_PBALm_rev | several | - | - | -
cplxForm_x(78) | protein_Cre13.g582800.t1.2 → cplx_x(78) | several | - | - | -
enzymeForm_HAL_cplx_x(78) | 0.99086 cplx_x(78) → enzyme_HAL | several | - | - | -
enzymeForm_HAL_rev_cplx_x(78) | 0.99086 cplx_x(78) → enzyme_HAL_rev | several | - | - | -
cplxForm_x(79) | protein_Cre13.g578750.t1.2 → cplx_x(79) | several | - | - | -
enzymeForm_DHDH_cplx_x(79) | 1.30335 cplx_x(79) → enzyme_DHDH | several | - | - | -
enzymeForm_DHDH_rev_cplx_x(79) | 1.30335 cplx_x(79) → enzyme_DHDH_rev | several | - | - | -
enzymeForm_5FLURAOR_cplx_x(79) | 1.30335 cplx_x(79) → enzyme_5FLURAOR | several | - | - | -
enzymeForm_5FLURAOR_rev_cplx_x(79) | 1.30335 cplx_x(79) → enzyme_5FLURAOR_rev | several | - | - | -
cplxForm_x(80) | protein_Cre02.g097000.t1.2 → cplx_x(80) | several | - | - | -
enzymeForm_DHPD_cplx_x(80) | 1.11722 cplx_x(80) → enzyme_DHPD | several | - | - | -
enzymeForm_DHPD_rev_cplx_x(80) | 1.11722 cplx_x(80) → enzyme_DHPD_rev | several | - | - | -
enzymeForm_56DH5FLURAAMH_cplx_x(80) | 1.11722 cplx_x(80) → enzyme_56DH5FLURAAMH | several | - | - | -
enzymeForm_56DH5FLURAAMH_rev_cplx_x(80) | 1.11722 cplx_x(80) → enzyme_56DH5FLURAAMH_rev | several | - | - | -
cplxForm_x(81) | protein_Cre01.g022650.t1.2 → cplx_x(81) | several | - | - | -
enzymeForm_BUPN_cplx_x(81) | 1.37757 cplx_x(81) → enzyme_BUPN | several | - | - | -
enzymeForm_BUPN_rev_cplx_x(81) | 1.37757 cplx_x(81) → enzyme_BUPN_rev | several | - | - | -
enzymeForm_AFLBURPPAAMH_cplx_x(81) | 1.37757 cplx_x(81) → enzyme_AFLBURPPAAMH | several | - | - | -
enzymeForm_AFLBURPPAAMH_rev_cplx_x(81) | 1.37757 cplx_x(81) → enzyme_AFLBURPPAAMH_rev | several | - | - | -
cplxForm_x(82) | protein_Cre02.g103500.t1.2 → cplx_x(82) | several | - | - | -
enzymeForm_44MZYMMO_cplx_x(82) | 1.70148 cplx_x(82) → enzyme_44MZYMMO | several | - | - | -
enzymeForm_44MZYMMO_rev_cplx_x(82) | 1.70148 cplx_x(82) → enzyme_44MZYMMO_rev | several | - | - | -
enzymeForm_PSPHS_cplx_x(82) | 1.70148 cplx_x(82) → enzyme_PSPHS | several | - | - | -
enzymeForm_PSPHS_rev_cplx_x(82) | 1.70148 cplx_x(82) → enzyme_PSPHS_rev | several | - | - | -
enzymeForm_DHCEROR_cplx_x(82) | 1.70148 cplx_x(82) → enzyme_DHCEROR | several | - | - | -
enzymeForm_DHCEROR_rev_cplx_x(82) | 1.70148 cplx_x(82) → enzyme_DHCEROR_rev | several | - | - | -
cplxForm_x(83) | protein_Cre02.g076800.t1.2 → cplx_x(83) | several | - | - | -
enzymeForm_44MZYMOR_cplx_x(83) | 1.28138 cplx_x(83) → enzyme_44MZYMOR | several | - | - | -
enzymeForm_44MZYMOR_rev_cplx_x(83) | 1.28138 cplx_x(83) → enzyme_44MZYMOR_rev | several | - | - | -
enzymeForm_MERGTROLR_cplx_x(83) | 1.28138 cplx_x(83) → enzyme_MERGTROLR | several | - | - | -
enzymeForm_MERGTROLR_rev_cplx_x(83) | 1.28138 cplx_x(83) → enzyme_MERGTROLR_rev | several | - | - | -
cplxForm_x(84) | protein_Cre16.g659200.t1.1 → cplx_x(84) | several | - | - | -
enzymeForm_CADMO_cplx_x(84) | 0.967028 cplx_x(84) → enzyme_CADMO | several | - | - | -
enzymeForm_CADMO_rev_cplx_x(84) | 0.967028 cplx_x(84) → enzyme_CADMO_rev | several | - | - | -
cplxForm_x(85) | protein_Cre01.g006100.t1.2 → cplx_x(85) | several | - | - | -